AGORA2 Yersinia pseudotuberculosis B 7195: Pentose and glucuronate interconversions
Organism: Yersinia pseudotuberculosis B 7195
25 reactions and 50 genes.

1. arabinose-5-phosphate isomerase, EC 5.3.1.13
   D-ribulose 5-phosphate(2-) <=> D-Arabinose 5-phosphate  (cytosol)
   Genes: QZ51_RS09545 or QZ51_RS07505
   MetaNetX MNXR300

2. D-arabitol dehydrogenase, EC 1.1.1.11
   D-Arabitol + NAD+ <=> H+ + NADH + D-xylulose  (cytosol)
   Genes: (QZ51_RS10345 or WP_032466441.1) or (WP_032466441.1 or QZ51_RS10345)
   MetaNetX MNXR81453

3. xylose isomerase, EC 5.3.1.5
   aldehydo-D-xylose <=> D-xylulose  (cytosol)
   Genes: (EL213_RS01795 [WP_002210024.1] or WP_032466856.1 or QZ51_RS13870) or (QZ51_RS15865 or pgi [WP_002212085.1])
   MetaNetX MNXR93714

4. altronate hydrolase, EC 4.2.1.7
   D-Altronate => 2-Dehydro-3-deoxy-D-gluconate + H2O  (cytosol)
   Genes: EL213_RS02530 [WP_012104427.1] or QZ51_RS17555
   MetaNetX MNXR686

5. 2-dehydro-3-deoxygluconokinase, EC 2.7.1.178, 2.7.1.45
   2-Dehydro-3-deoxy-D-gluconate + ATP => 2-Dehydro-3-deoxy-D-gluconate 6-phosphate + ADP + H+  (cytosol)
   Genes: QZ51_RS07300

6. 2-deoxy-D-gluconate 3-dehydrogenase
   2-Dehydro-3-deoxy-D-gluconate + NAD+ <=> 2,5-Diketo-3-deoxy-D-gluconate + H+ + NADH  (cytosol)
   Genes: kduD [WP_002210830.1] or WP_002230627.1 or QZ51_RS07510 or QZ51_RS11385 or QZ51_RS12555

7. L-arabinose isomerase, EC 5.3.1.4
   L-arabinose <=> L-Ribulose  (cytosol)
   Genes: (araA [WP_011192463.1] or QZ51_RS08665) or (QZ51_RS15245 or QZ51_RS08595 or manA [WP_024062878.1])
   MetaNetX MNXR5440

8. 2-deoxy-D-gluconate 3-dehydrogenase
   2-Deoxy-D-gluconate + NAD+ <=> 3-Dehydro-2-deoxy-D-gluconate + H+ + NADH  (cytosol)
   Genes: QZ51_RS12555 or QZ51_RS11385 or WP_002230627.1 or QZ51_RS07510 or kduD [WP_002210830.1]

9. D ribose aldose ketose isomerase
   D-ribose <=> D-ribulose  (cytosol)
   Genes: QZ51_RS09175
   MetaNetX MNXR71594

10. L-Galactono-1,4-lactone:oxygen 3-oxidoreductase
   L-Galactono-1,4-lactone + O2 <=> L-ascorbate + Hydrogen peroxide + H+  (cytosol)
   Genes: hemG [WP_002215920.1]

11. D-Gluconate:NAD+ 5-oxidoreductase
   D-gluconate + NAD+ <=> 5-Dehydro-D-gluconate + H+ + NADH  (cytosol)
   Genes: EL213_RS22035 [WP_071525520.1] or WP_071990606.1 or idnO [WP_011192664.1]

12. D-Galactono-1,4-lactone hydroxyacylhydrolase
   gamma-D-Galactonolactone + H2O <=> D-Galactonate + H+  (cytosol)
   Genes: arfB [WP_002212154.1]

13. ATP:D-galacturonate 1-phosphotransferase
   ATP + D-Galacturonate <=> ADP + D-Galacturonate 1-phosphate  (cytosol)
   Genes: WP_032466249.1

14. glucuronate isomerase (D-glucuronate), EC 5.3.1.12
   D-glucuronate <=> D-Fructuronate  (cytosol)
   Genes: QZ51_RS17545 or WP_038823236.1
   MetaNetX MNXR2849

15. Mannonate oxidoreductase, EC 1.1.1.57
   D-Mannonate + NAD+ <=> D-Fructuronate + H+ + NADH  (cytosol)
   Genes: QZ51_RS11410 or WP_002224659.1
   MetaNetX MNXR3421

16. glucuronate isomerase (D-galacturonate), EC 5.3.1.12
   D-Galacturonate <=> D-Tagaturonate  (cytosol)
   Genes: QZ51_RS17545 or WP_038823236.1
   MetaNetX MNXR84894

17. tagaturonate reductase, EC 1.1.1.58
   D-Altronate + NAD+ <=> H+ + NADH + D-Tagaturonate  (cytosol)
   Genes: WP_011193132.1 or QZ51_RS17550
   MetaNetX MNXR4977

18. lacaldehyde reductase (R-propane-1,2-diol forming), EC 1.1.1.77
   H+ + (R)-lactaldehyde + NADH <=> (R)-propane-1,2-diol + NAD+  (cytosol)
   Genes: fucO [WP_011191599.1]
   MetaNetX MNXR30684

19. D-mannonate hydrolyase, EC 4.2.1.8
   D-Mannonate => 2-Dehydro-3-deoxy-D-gluconate + H2O  (cytosol)
   Genes: (uxuA [WP_011192020.1] or QZ51_RS11405) or QZ51_RS00460
   MetaNetX MNXR3617

20. ATP:D-ribulose-5-phosphate 1-phosphotransferase, EC 2.7.1.19
   ATP + D-ribulose 5-phosphate(2-) <=> ADP + H+ + D-Ribulose 1,5-bisphosphate  (cytosol)
   Genes: EL213_RS01180 [WP_002212300.1] or QZ51_RS00660
   MetaNetX MNXR8268

21. L-ribulose-5-phosphate 3-epimerase, EC 5.1.3.22, 5.-.-.-
   L-Ribulose 5-phosphate <=> L-Xylulose 5-phosphate  (cytosol)
   Genes: 1324587.3.990_38.peg
   MetaNetX MNXR5347

22. L-ribulose-phosphate 4-epimerase, EC 5.1.3.4
   L-Ribulose 5-phosphate <=> D-xylulose 5-phosphate(2-)  (cytosol)
   Genes: QZ51_RS16310 or araD [WP_002210610.1] or EL213_RS16540 [WP_002209426.1] or QZ51_RS17845
   MetaNetX MNXR4588

23. Rhamnulokinase, EC 2.7.1.5
   ATP + L-xylulose <=> ADP + H+ + L-Xylulose 1-phosphate  (cytosol)
   Genes: QZ51_RS04560 or WP_002209105.1
   MetaNetX MNXR73818

24. UDP-glucose 4,6-hydro-lyase (UDP-4-dehydro-6-deoxy-D-glucose-forming)
   UDPglucose <=> H2O + UDP-4-dehydro-6-deoxy-D-glucose  (cytosol)
   Genes: QZ51_RS11405 or uxuA [WP_011192020.1]

25. UDPglucoseNAD+ oxidoreductase, EC 1.1.1.22
   H2O + 2 NAD+ + UDPglucose <=> 3 H+ + 2 NADH + UDP-D-glucuronate  (cytosol)
   Genes: EL213_RS09775 [WP_002210664.1] or QZ51_RS10170
   MetaNetX MNXR70030